Roseibacterium-elongatum (paromita98/RECONSTRUCTION-OF-GENOME-SCALE-METABOLIC-MODEL): methylsalicylate degradation
Organism: Roseicyclus elongatus
5 reactions.

1. salicylate,NADH:oxygen oxidoreductase (1-hydroxylating, decarboxylating), EC 1.14.13.1
   2 H+ + O2 + NADH + SALC => H2O + CO2 + NAD + Catechol  (cytosol)

2. 1-hydroxy-2-naphthoate,NADH:oxygen oxidoreductase (2-hydroxylating, decarboxylating), EC 1.14.13.1
   2 H+ + O2 + NADH + 1-Hydroxy-2-naphthoate => H2O + CO2 + NAD + 1,2-Naphthalenediol  (cytosol)

3. salicylate,NADH:oxygen oxidoreductase (1-hydroxylating,decarboxylating), EC 1.14.13.1
   2 H+ + O2 + NADH + 3-Methylsalicylate => H2O + CO2 + NAD + 3-Methylcatechol  (cytosol)

4. salicylate,NADH:oxygen oxidoreductase (1-hydroxylating,decarboxylating), EC 1.14.13.1
   2 H+ + O2 + NADH + 4-Hydroxymethylsalicylate => H2O + CO2 + NAD + 4-Hydroxymethylcatechol  (cytosol)

5. salicylate,NADH:oxygen oxidoreductase (1-hydroxylating,decarboxylating), EC 1.14.13.1
   2 H+ + O2 + NADH + m-Cresotic acid => H2O + CO2 + NAD + 4-Methylcatechol  (cytosol)